# Nitrogen cycle - Lentilactobacillus curieae
KEGG pathway lcu01310
Organism: Lentilactobacillus curieae (Prokaryotes > Bacteria > Bacilli > Lentilactobacillus)
Genes are placed on KEGG's reference pathway by orthology. The organism may not use every step.
Class: Pathway map

Reactions:
  Nitric oxide => Nitrous oxide. 2 Nitric oxide + 2 Ferrocytochrome c + 2 H+ <=> Nitrous oxide + 2 Ferricytochrome c + H2O (R00294, EC 1.7.2.5). Catalysed by nitric oxide reductase subunit B: PL11_001325.
